One subsystem of iPAE1146 (sybirg/S12_gem), a genome-scale metabolic model of Pseudomonas aeruginosa PAO1: 8 reactions and 12 genes.

1. 3-isopropylmalate dehydrogenase 2, EC 1.1.1.85
   NAD + 3-Isopropylmalate → NADH + CO2 + 4MOP  (cytoplasm)
   Genes: leuB [PA3118]

2. isoleucine dehydrogenase, EC 1.4.1.9
   NAD + H2O + L-Isoleucine ⇌ NADH + H+ + NH3 + (R)-2-Oxo-3-methylpentanoate  (cytoplasm)
   Genes: ldh [PA3418]

3. valine dehydrogenase, EC 1.4.1.-, 1.4.1.23, 1.4.1.9
   NAD + H2O + L-Valine ⇌ NADH + H+ + NH3 + 3-Methyl-2-oxobutanoate  (cytoplasm)
   Genes: ldh [PA3418]

4. 2-isopropylmalate synthase, EC 2.3.3.13, 4.1.3.12
   H2O + Acetyl-CoA + 3-Methyl-2-oxobutanoate → H+ + CoA + 2-Isopropylmalate  (cytoplasm)
   Genes: PA1217 or leuA [PA3792]

5. 2-isopropylmalate hydratase, EC 4.2.1.33
   2-Isopropylmalate ⇌ H2O + 2-Isopropylmaleate  (cytoplasm)
   Genes: leuC [PA3121] and leuD [PA3120]

6. 3-isopropylmalate dehydratase, EC 4.2.1.33
   3-Isopropylmalate ⇌ H2O + 2-Isopropylmaleate  (cytoplasm)
   Genes: leuC [PA3121] and leuD [PA3120]

7. ketol-acid reductoisomerase (2-Aceto-2-hydroxybutanoate), EC 1.1.1.86
   H+ + NADPH + 2-Aceto-2-hydroxybutanoate ⇌ NADP + 2,3-Dihydroxy-3-methylvalerate  (cytoplasm)
   Genes: ilvC [PA4694]

8. L-threonine deaminase, EC 4.3.1.19
   L-Threonine → NH3 + 2-Oxobutyrate  (cytoplasm)
   Genes: sdaB [PA5379] or sdaA [PA2443] or ilvA1 [PA0331] or (PA2683 and PA2683) or ilvA2 [PA1326] or ilvA1 [PA0331] or ilvA2 [PA1326]

Subsystem: Valine, leucine and isoleucine biosynthesis